Tryptophan metabolism in Faecalibacterium prausnitzii SL3/3
Subsystem of Path2Models BMID000000142355, a genome-scale metabolic model of Faecalibacterium prausnitzii SL3/3. It holds 3 reactions and 3 genes.
The model assigns no subsystems; reactions are grouped by the KEGG pathway of their KEGG reaction, so a group may be only a fragment of its pathway. Arrows are two-way because the pipeline did not curate directions.

- CoA + acetoacetyl-CoA(4-) <=> 2 acetyl-CoA(4-) in the intracellular. Acetyl-CoA:acetyl-CoA C-acetyltransferase (EC 2.3.1.16, 2.3.1.9), encoded by FPR_29580. KEGG R00238.
- H(+) + NADH(2-) + acetoacetyl-CoA(4-) <=> (S)-3-hydroxybutanoyl-CoA(4-) + NAD(+) in the intracellular. (S)-3-Hydroxybutanoyl-CoA:NAD+ oxidoreductase (EC 1.1.1.157, 1.1.1.211, 1.1.1.35), encoded by FPR_29600. KEGG R01975.
- H2O + crotonoyl-CoA(4-) <=> (S)-3-hydroxybutanoyl-CoA(4-) in the intracellular. (S)-3-Hydroxybutanoyl-CoA hydro-lyase (EC 4.2.1.-, 4.2.1.116, 4.2.1.17, 4.2.1.55), encoded by FPR_29590. KEGG R03026.